One subsystem of EMBL GEMs Lactobacillus versmoldensis DSM 14857 KCTC 3814, a genome-scale metabolic model of Lactobacillus versmoldensis DSM 14857 KCTC 3814: 82 reactions and 76 genes.
The model file names no subsystems; reactions are grouped by the subsystem or pathway that their identifiers have in BiGG, VMH, KEGG or MetaCyc, so a group may be only a fragment of its pathway.

reaction | equation | compartment | EC | gene rule | PMID
2  hydroxymethyl phenol transport inout via proton symport | H+ [extracellular space] + 2 Hydroxymethyl phenol [extracellular space] ⇌ H+ [cytosol] + 2 Hydroxymethyl phenol [cytosol] | several | - | - | -
2 Phosphoglycolate transport inout via proton symport | H+ [extracellular space] + 2-Phosphoglycolate [extracellular space] ⇌ 2-Phosphoglycolate [cytosol] + H+ [cytosol] | several | - | - | -
L arabinitol transport via passive diffusion | L Arabinitol [extracellular space] ⇌ L Arabinitol [cytosol] | several | - | - | -
Arbutin transport via PEPPyr PTS | Phosphoenolpyruvate [cytosol] + Arbutin [extracellular space] → Arbutin 6-phosphate [cytosol] + Pyruvate [cytosol] | several | - | WP_010624304.1 and WP_010624305.1 and WP_010624641.1 | -
Butanesulfonate transport via ABC system | ATP [cytosol] + H2O [cytosol] + Butanesulfonate [extracellular space] → ADP [cytosol] + H+ [cytosol] + Phosphate [cytosol] + Butanesulfonate [cytosol] | several | - | WP_010624667.1 and WP_010624668.1 and WP_010624669.1 | -
Calcium efflux  via ABC system | ATP [cytosol] + Calcium [cytosol] + H2O [cytosol] → ADP [cytosol] + H+ [cytosol] + Phosphate [cytosol] + Calcium [extracellular space] | several | 3.6.3, 3.6.3.8 | WP_050901061.1 | -
Cadmium transport out via ABC system | ATP [cytosol] + Cadmium [cytosol] + H2O [cytosol] → ADP [cytosol] + H+ [cytosol] + Phosphate [cytosol] + Cadmium [extracellular space] | several | 3.6.3.46 | WP_010623397.1 or WP_010624371.1 or WP_010624675.1 | -
Cadminum transport out via antiport | Cadmium [cytosol] + H+ [extracellular space] + Potassium [extracellular space] → H+ [cytosol] + Potassium [cytosol] + Cadmium [extracellular space] | several | - | WP_010624874.1 | -
Cellobiose transport via PEP:Pyr PTS | Phosphoenolpyruvate [cytosol] + Cellobiose [extracellular space] → Pyruvate [periplasm] + 6pgg c [cytosol] | several | - | WP_010624545.1 | -
Choline transport via ABC system | ATP [cytosol] + H2O [cytosol] + Choline [extracellular space] → ADP [cytosol] + Choline [cytosol] + H+ [cytosol] + Phosphate [cytosol] | several | - | (WP_010624586.1 and WP_010624587.1) or (WP_010625263.1 and WP_010625264.1 and WP_010625265.1 and WP_010625266.1) | -
Choline sulfate transport in via ABC system | ATP [cytosol] + H2O [cytosol] + Choline sulfate [extracellular space] → ADP [cytosol] + H+ [cytosol] + Phosphate [cytosol] + Choline sulfate [cytosol] | several | - | WP_010625263.1 and WP_010625264.1 and WP_010625265.1 and WP_010625266.1 | -
Cobalt transport via ABC system | ATP [cytosol] + H2O [cytosol] + Co2+ [extracellular space] → ADP [cytosol] + Co2+ [cytosol] + H+ [cytosol] + Phosphate [cytosol] | several | - | WP_010624895.1 and WP_010624896.1 and WP_029508207.1 | -
COAt | CoA [extracellular space] ⇌ CoA [cytosol] | several | - | - | -
L-carnitine transport via ABC system | ATP [cytosol] + H2O [cytosol] + L-Carnitine [extracellular space] → ADP [cytosol] + L-Carnitine [cytosol] + H+ [cytosol] + Phosphate [cytosol] | several | - | (WP_010624586.1 and WP_010624587.1) or (WP_010625263.1 and WP_010625264.1 and WP_010625265.1 and WP_010625266.1) | -
Copper export via ATPase | ATP [cytosol] + Cu2+ [cytosol] + H2O [cytosol] → ADP [cytosol] + H+ [cytosol] + Phosphate [cytosol] + Cu2+ [extracellular space] | several | 3.6.3.4 | WP_010624301.1 or WP_010625528.1 | -
Diacetyl transport out via proton antiport | H+ [extracellular space] + Diacetyl [cytosol] → H+ [cytosol] + Diacetyl [extracellular space] | several | - | - | -
D-alanine transport via proton symport | D-Alanine [extracellular space] + H+ [extracellular space] ⇌ D-Alanine [cytosol] + H+ [cytosol] | several | - | WP_010624154.1 or WP_010625423.1 | -
Dodecanoate transport via proton symport | Dodecanoate (n-C12:0) [periplasm] + H+ [periplasm] → Dodecanoate (n-C12:0) [cytosol] + H+ [cytosol] | several | - | - | -
Dextrin transport in via proton symport | H+ [extracellular space] + Dextrin [extracellular space] → H+ [cytosol] + Dextrin [cytosol] | several | - | - | -
Dipeptide transport via ABC system  cgly | ATP [cytosol] + H2O [cytosol] + Cys-Gly [extracellular space] → ADP [cytosol] + Cys-Gly [cytosol] + H+ [cytosol] + Phosphate [cytosol] | several | - | WP_010624736.1 and WP_010624737.1 and WP_010624738.1 and WP_010624739.1 | -
D-serine transport via proton symport | H+ [extracellular space] + D-Serine [extracellular space] ⇌ H+ [cytosol] + D-Serine [cytosol] | several | - | WP_010624154.1 or WP_010625423.1 | -
Ethanesulfonate transport via ABC system | ATP [cytosol] + H2O [cytosol] + Ethanesulfonate [extracellular space] → ADP [cytosol] + H+ [cytosol] + Phosphate [cytosol] + Ethanesulfonate [cytosol] | several | - | WP_010624667.1 and WP_010624668.1 and WP_010624669.1 | -
Iron (II) transport via ABC system | ATP [cytosol] + H2O [cytosol] + Fe2+ [extracellular space] → ADP [cytosol] + Fe2+ [cytosol] + H+ [cytosol] + Phosphate [cytosol] | several | - | WP_010625471.1 | -
Iron (III) transport via ABC system | ATP [cytosol] + H2O [cytosol] + Fe3+ [extracellular space] → ADP [cytosol] + Fe3+ [cytosol] + H+ [cytosol] + Phosphate [cytosol] | several | 3.6.3.30 | WP_010625399.1 and WP_010625401.1 and WP_081483575.1 | -
D-fructose transport via PEP:Pyr PTS | Phosphoenolpyruvate [cytosol] + D-Fructose [extracellular space] → D-Fructose 1-phosphate [cytosol] + Pyruvate [cytosol] | several | - | WP_010623765.1 or (WP_010623765.1 and WP_010624304.1 and WP_010624305.1) | -
Gamma butyrobetaine transport in via ABC system | ATP [cytosol] + H2O [cytosol] + Gamma-butyrobetaine [extracellular space] → ADP [cytosol] + Gamma-butyrobetaine [cytosol] + H+ [cytosol] + Phosphate [cytosol] | several | - | WP_010625263.1 and WP_010625264.1 and WP_010625265.1 and WP_010625266.1 | -
D gluconate transport via proton symport | H+ [extracellular space] + D Gluconate [extracellular space] → H+ [cytosol] + D Gluconate [cytosol] | several | - | WP_010624444.1 | -
D-gluconate transport via proton symport, reversible | D-Gluconate [extracellular space] + H+ [extracellular space] ⇌ D-Gluconate [cytosol] + H+ [cytosol] | several | - | WP_010624444.1 | -
D-glucose transport via PEP:Pyr PTS | Phosphoenolpyruvate [cytosol] + D-Glucose [extracellular space] → D-Glucose 6-phosphate [cytosol] + Pyruvate [cytosol] | several | - | WP_010624304.1 and WP_010624305.1 and WP_010624641.1 | -
L-glutamine transport via ABC system | ATP [cytosol] + H2O [cytosol] + L-Glutamine [extracellular space] → ADP [cytosol] + L-Glutamine [cytosol] + H+ [cytosol] + Phosphate [cytosol] | several | 3.6.3.21 | (WP_010624329.1 and WP_010624330.1 and WP_010624331.1) or (WP_010624717.1 and WP_010624718.1 and WP_010624720.1 and WP_029508192.1) | -
Glucan transport via ATP transporter | ATP [cytosol] + H2O [cytosol] + Beta-1,3/1,4-glucan (Barley, n=6, Glc beta1->3,4 Glc) [extracellular space] → ADP [cytosol] + H+ [cytosol] + Phosphate [cytosol] + Beta-1,3/1,4-glucan (Barley, n=6, Glc beta1->3,4 Glc) [cytosol] | several | - | - | -
Glucan transport via ATP transporter | ATP [cytosol] + H2O [cytosol] + Beta-1,3/1,4-glucan (Barley, n=4, Glc beta1->3,4 Glc) [extracellular space] → ADP [cytosol] + H+ [cytosol] + Phosphate [cytosol] + Beta-1,3/1,4-glucan (Barley, n=4, Glc beta1->3,4 Glc) [cytosol] | several | - | - | -
L glutamate transport via proton symport  reversible | L-Glutamate [extracellular space] + H+ [extracellular space] ⇌ L-Glutamate [cytosol] + H+ [cytosol] | several | - | WP_010625247.1 | -
Na+/glutamate symport | L-Glutamate [extracellular space] + Sodium [extracellular space] → L-Glutamate [cytosol] + Sodium [cytosol] | several | - | WP_010625247.1 | -
Glycine betaine transport via ABC system | ATP [cytosol] + H2O [cytosol] + Glycine betaine [extracellular space] → ADP [cytosol] + Glycine betaine [cytosol] + H+ [cytosol] + Phosphate [cytosol] | several | - | (WP_010624586.1 and WP_010624587.1) or (WP_010625034.1 and WP_010625035.1 and WP_010625036.1) or (WP_010625263.1 and WP_010625264.1 and WP_010625265.1 and WP_010625266.1) | -
Glycine betaine transport via proton symport, reversible | Glycine betaine [extracellular space] + H+ [extracellular space] ⇌ Glycine betaine [cytosol] + H+ [cytosol] | several | - | - | -
Sn-Glycerol 3-phosphate transport via ABC system | ATP [cytosol] + H2O [cytosol] + Glycerol 3-phosphate [extracellular space] → ADP [cytosol] + Glycerol 3-phosphate [cytosol] + H+ [cytosol] + Phosphate [cytosol] | several | 3.6.3.20 | WP_010625254.1 and WP_010625255.1 and WP_010625256.1 | -
Glycerol-3-phosphate : phosphate antiporter | Phosphate [cytosol] + Glycerol 3-phosphate [extracellular space] → Glycerol 3-phosphate [cytosol] + Phosphate [extracellular space] | several | - | WP_010625197.1 | -
Glycerol transport via uniport (facilitated diffusion) | Glycerol [extracellular space] → Glycerol [cytosol] | several | - | WP_010624416.1 | -
Hexadecanoate transport via proton symport | H+ [periplasm] + Hexadecanoate (n-C16:0) [periplasm] → H+ [cytosol] + Hexadecanoate (n-C16:0) [cytosol] | several | - | WP_010623770.1 | -
L histidine reversible transport via proton symport | H+ [extracellular space] + L-Histidine [extracellular space] ⇌ H+ [cytosol] + L-Histidine [cytosol] | several | - | WP_040521417.1 | -
Ydroxyphenylacetate transport in via proton symporter | H+ [extracellular space] + 4-Hydroxyphenylacetate [extracellular space] ⇌ H+ [cytosol] + 4-Hydroxyphenylacetate [cytosol] | several | - | - | -
Hydroquinone transport inout via proton symport | H+ [extracellular space] + Hydroquinone [extracellular space] ⇌ H+ [cytosol] + Hydroquinone [cytosol] | several | - | - | -
L isoleucine reversible transport via proton symport | H+ [extracellular space] + L-Isoleucine [extracellular space] ⇌ H+ [cytosol] + L-Isoleucine [cytosol] | several | - | WP_010624323.1 | -
Inositol transport in via proton symport | H+ [extracellular space] + Myo-Inositol [extracellular space] ⇌ H+ [cytosol] + Myo-Inositol [cytosol] | several | - | WP_010623445.1 | -
L leucine reversible transport via proton symport | H+ [extracellular space] + L-Leucine [extracellular space] ⇌ H+ [cytosol] + L-Leucine [cytosol] | several | - | WP_010624323.1 | -
L LACt3 | L-Lactate [cytosol] + H+ [extracellular space] → H+ [cytosol] + L-Lactate [extracellular space] | several | - | WP_010623493.1 | -
Laminoribiose transport via ABC-transporter | ATP [cytosol] + H2O [cytosol] + Laminaribiose [extracellular space] → ADP [cytosol] + H+ [cytosol] + Phosphate [cytosol] + Laminaribiose [cytosol] | several | - | - | -
MALTHPabc | ATP [cytosol] + H2O [cytosol] + Maltoheptaose [extracellular space] → ADP [cytosol] + H+ [cytosol] + Maltoheptaose [cytosol] + Phosphate [cytosol] | several | - | - | -
L-methionine transport via ABC system | ATP [cytosol] + H2O [cytosol] + L-Methionine [extracellular space] → ADP [cytosol] + H+ [cytosol] + L-Methionine [cytosol] + Phosphate [cytosol] | several | - | (WP_010624136.1 and WP_010624137.1 and WP_010624138.1) or (WP_010624137.1 and WP_010624138.1 and WP_010624286.1) | -
L methionine S oxide transport via ABC system | ATP [cytosol] + H2O [cytosol] + L Methionine S oxide [extracellular space] → ADP [cytosol] + H+ [cytosol] + Phosphate [cytosol] + L Methionine S oxide [cytosol] | several | - | WP_010624137.1 and WP_010624138.1 and WP_010624286.1 | -
L methionine R oxide transport via ABC system | ATP [cytosol] + H2O [cytosol] + L methionine R oxide [extracellular space] → ADP [cytosol] + H+ [cytosol] + Phosphate [cytosol] + L methionine R oxide [cytosol] | several | - | WP_010624137.1 and WP_010624138.1 and WP_010624286.1 | -
Magnesium transport via ABC system | ATP [cytosol] + H2O [cytosol] + Magnesium [extracellular space] → ADP [cytosol] + H+ [cytosol] + Magnesium [cytosol] + Phosphate [cytosol] | several | 3.6.3.2 | WP_010623523.1 | -
Magnesium transport in/out via permease (no H+) | Magnesium [extracellular space] → Magnesium [cytosol] | several | - | WP_029508153.1 | -
Manganese transport in via proton symport | H+ [extracellular space] + Mn2+ [extracellular space] → H+ [cytosol] + Mn2+ [cytosol] | several | - | WP_010624494.1 | -
Molybdate transport via ABC system | ATP [cytosol] + H2O [cytosol] + Molybdate [extracellular space] → ADP [cytosol] + H+ [cytosol] + Molybdate [cytosol] + Phosphate [cytosol] | several | 3.6.3.29 | - | -
Methanesulfonate transport via ABC system | ATP [cytosol] + H2O [cytosol] + Methanesulfonate [extracellular space] → ADP [cytosol] + H+ [cytosol] + Methanesulfonate [cytosol] + Phosphate [cytosol] | several | - | WP_010624667.1 and WP_010624668.1 and WP_010624669.1 | -
NADH: quinone oxidoreductas, NQR-type | 4 H+ [cytosol] + Sodium [cytosol] + NADH [cytosol] + Ubiquinone-8 [cytosol] → NAD+ [cytosol] + Ubiquinol-8 [cytosol] + 3 H+ [periplasm] + Sodium [periplasm] | several | - | - | -
Sodium proton antiporter (H:NA is 2) | Sodium [cytosol] + 2 H+ [extracellular space] → 2 H+ [cytosol] + Sodium [extracellular space] | several | - | WP_010624235.1 | -
Nitrite transport out via proton antiport | Nitrite [cytosol] + H+ [extracellular space] → H+ [cytosol] + Nitrite [extracellular space] | several | - | WP_010625396.1 | -
Nitrate transport in via nitrite antiport | Nitrite [cytosol] + Nitrate [extracellular space] → Nitrate [cytosol] + Nitrite [extracellular space] | several | - | WP_010625396.1 | -
Octadecenoate transport via proton symport | H+ [periplasm] + Octadecenoate (n-C18:1) [periplasm] → H+ [cytosol] + Octadecenoate (n-C18:1) [cytosol] | several | - | - | -
L phenylalanine reversible transport via proton symport | H+ [extracellular space] + L-Phenylalanine [extracellular space] ⇌ H+ [cytosol] + L-Phenylalanine [cytosol] | several | - | - | -
Phosphate transport via ABC system | ATP [cytosol] + H2O [cytosol] + Phosphate [extracellular space] → ADP [cytosol] + H+ [cytosol] + 2 Phosphate [cytosol] | several | 3.6.3.27 | WP_010624247.1 or WP_082597211.1 or (WP_010624247.1 and WP_010624249.1 and WP_010624250.1 and WP_010624691.1) | -
L-proline transport via ABC system | ATP [cytosol] + H2O [cytosol] + L-Proline [extracellular space] → ADP [cytosol] + H+ [cytosol] + Phosphate [cytosol] + L-Proline [cytosol] | several | - | (WP_010624586.1 and WP_010624587.1) or (WP_010625263.1 and WP_010625264.1 and WP_010625265.1 and WP_010625266.1) | -
Raffinose transport in via proton symport | H+ [extracellular space] + Raffinose [extracellular space] → H+ [cytosol] + Raffinose [cytosol] | several | - | - | -
D-ribose transport via ABC system | ATP [cytosol] + H2O [cytosol] + D-Ribose [extracellular space] → ADP [cytosol] + H+ [cytosol] + Phosphate [cytosol] + D-Ribose [cytosol] | several | 3.6.3.17 | WP_010623485.1 and WP_010624399.1 | -
Riboflavin transport in via proton symport | H+ [extracellular space] + Riboflavin [extracellular space] → H+ [cytosol] + Riboflavin [cytosol] | several | - | WP_010623456.1 | -
Salicin transport via PEP:Pyr PTS | Phosphoenolpyruvate [cytosol] + Salicin [extracellular space] → Pyruvate [cytosol] + Salicin 6-phosphate [cytosol] | several | - | WP_010624304.1 and WP_010624305.1 and WP_010624641.1 | -
L serine reversible transport via proton symport | H+ [extracellular space] + L-Serine [extracellular space] ⇌ H+ [cytosol] + L-Serine [cytosol] | several | - | WP_010624154.1 or WP_010625423.1 | -
Spermidine transport via ABC system | ATP [cytosol] + H2O [cytosol] + Spermidine [extracellular space] → ADP [cytosol] + H+ [cytosol] + Phosphate [cytosol] + Spermidine [cytosol] | several | 3.6.3.31 | - | -
Sulfur diffusion | Sulfur [extracellular space] ⇌ Sulfur [cytosol] | several | - | none (spontaneous) | -
Tetradecanoate transport via proton symport | H+ [periplasm] + Tetradecanoate (n-C14:0) [periplasm] → H+ [cytosol] + Tetradecanoate (n-C14:0) [cytosol] | several | - | - | -
Uracil transport in via proton symport | H+ [extracellular space] + Uracil [extracellular space] → H+ [cytosol] + Uracil [cytosol] | several | - | WP_010625271.1 | -
Urate permease | H+ [extracellular space] + Urate [extracellular space] ⇌ H+ [cytosol] + Urate [cytosol] | several | - | WP_010625278.1 | -
L valine reversible transport via proton symport | H+ [extracellular space] + L-Valine [extracellular space] ⇌ H+ [cytosol] + L-Valine [cytosol] | several | - | WP_010624323.1 | -
Xanthine transport in via proton symport | H+ [extracellular space] + Xanthine [extracellular space] → H+ [cytosol] + Xanthine [cytosol] | several | - | WP_010625278.1 | -
Xylotriose ABC transport | ATP [cytosol] + H2O [cytosol] + Xylotriose [extracellular space] → ADP [cytosol] + H+ [cytosol] + Phosphate [cytosol] + Xylotriose [cytosol] | several | - | - | -
Xylobiose ABC transport | ATP [cytosol] + H2O [cytosol] + Xylobiose [extracellular space] → ADP [cytosol] + H+ [cytosol] + Phosphate [cytosol] + Xylobiose [cytosol] | several | - | - | -
D-xylose transport in via proton symport | H+ [extracellular space] + D-Xylose [extracellular space] → H+ [cytosol] + D-Xylose [cytosol] | several | - | WP_010624011.1 | -
Citrate transport in via Zn complex | Citrate [extracellular space] + H+ [extracellular space] + Zinc [extracellular space] → Citrate [cytosol] + H+ [cytosol] + Zinc [cytosol] | several | - | - | -
Zinc transport out via antiport | Zinc [cytosol] + H+ [extracellular space] + Potassium [extracellular space] → H+ [cytosol] + Potassium [cytosol] + Zinc [extracellular space] | several | - | WP_010624874.1 | -

Subsystem: Transport